AGORA2 Streptococcus agalactiae FSL S3 014: Inositol phosphate metabolism
Organism: Streptococcus agalactiae FSL S3 014
6 reactions and 5 genes.

- ATP + myo-inositol 1,3,4,6-tetrakisphosphate(8-) -> ADP + H+ + myo-inositol 1,3,4,5,6-pentakisphosphate(10-) in the cytosol. ATP:1D-Myo-Inositol-1, 3, 4, 6-Tetrakisphosphate 5-Phosphotransferase (EC 2.7.1.140), encoded by SAG0039_RS116205 or WP_000604245.1.
- H2O + myo-inositol hexakisphosphate(12-) <-> myo-inositol 1,3,4,5,6-pentakisphosphate(10-) + phosphate in the cytosol. myo-Inositol-hexakisphosphate 6-phosphohydrolase, encoded by SAG0039_RS118790.
- H2O + 1D-myo-inositol 1-phosphate(2-) -> myo-inositol + phosphate in the cytosol. Myo-Inositol 1-Phosphatase (EC 3.1.3.25), encoded by SAG0039_RS120930.
- H2O + 1D-myo-inositol 3-phosphate(2-) -> myo-inositol + phosphate in the cytosol. Myo-Inositol 3-Phosphatase (EC 3.1.3.25), encoded by SAG0039_RS120930.
- H2O + 1D-myo-inositol 4-phosphate(2-) -> myo-inositol + phosphate in the cytosol. Myo-Inositol 4-Phosphatase (EC 3.1.3.25), encoded by SAG0039_RS120930.
- ATP + 1-phosphatidyl-1D-myo-inositol 4-phosphate(3-) <-> ADP + H+ + phosphatidylinositol 4,5-bisphosphate in the cytosol. ATP:1-phosphatidyl-1D-myo-inositol-4-phosphate 5-phosphotransferase, encoded by QOR44_RS03075.

Genes: SAG0039_RS116205, WP_000604245.1, SAG0039_RS120930, SAG0039_RS118790, QOR44_RS03075